Nucleotide metabolism in Homo sapiens
Subsystem of blankName (saracardoso/Metabolic_Models), a genome-scale metabolic model of Homo sapiens. It holds 118 reactions and 159 genes.

1. MAR03965, EC 3.6.1.23
   dUDP + H2O => dUMP + H+ + Pi  (cytosol)
   Genes: DUT

2. MAR03968, EC 2.7.4.9
   ADP + dUDP <=> ATP + dUMP  (cytosol)
   Genes: DTYMK

3. MAR03966, EC 3.6.1.19
   ATP + H2O => AMP + H+ + PPi  (mitochondria)
   Genes: ITPA

4. MAR03967, EC 2.7.4.14
   CDP + GDP <=> CMP + GTP  (cytosol)
   Genes: CMPK1

5. MAR03999, EC 3.6.1.5
   ADP + H2O => AMP + H+ + Pi  (extracellular)
   Genes: ENTPD1 or ENTPD3 or ENTPD8
   Evidence: PMID 11278936 Closed in the default model.

6. MAR04024, EC 2.7.4.14, 2.7.4.25
   ADP + CDP <=> ATP + CMP  (cytosol)
   Genes: CMPK1
   Evidence: PMID 10462544, 11912132, 132087, 7581800, 8867780

7. MAR04026, EC 2.7.4.14
   ADP + CDP <=> ATP + CMP  (mitochondria)
   Genes: CMPK2
   Evidence: PMID 10462544, 11912132, 132087, 7581800, 8867780

8. MAR04054, EC 2.7.1.21
   ATP + thymidine => ADP + dTMP + H+  (cytosol)
   Genes: TK1
   Evidence: PMID 1063125, 14519855, 3457791

9. MAR04061, EC 3.6.1.39, 3.6.1.5
   H2O + UTP => H+ + Pi + UDP  (extracellular)
   Genes: ENTPD1 or ENTPD3 or ENTPD8
   Evidence: PMID 15652174, 16752921, 17095758

10. MAR04083
   adenosine + ATP => ADP + AMP + H+  (mitochondria)
   Genes: ADK or DCK

11. MAR04136, EC 3.6.5.1, 3.6.5.2, 3.6.5.3, 3.6.5.4, 3.6.5.5, 3.6.5.6
   GTP + H2O => GDP + H+ + Pi  (extracellular)
   Genes: ENTPD2 or DNM2 or DNM1L or EEF1A2 or DNM1 or ENTPD1 or EFL1 or EEF1A1 or GFM2 or EEF2 or ENTPD3 or GFM1 or CANT1 or TUFM or ENTPD5 or ENTPD8 or ENTPD4 or ENTPD6 or DNM3
   Evidence: PMID 15652174, 16752921, 17095758

12. MAR04180, EC 2.7.1.48
   ATP + cytidine => ADP + CMP + H+  (cytosol)
   Genes: UCK1 or UCK2 or UCKL1
   Evidence: PMID 132087, 64250 Closed in the default model.

13. MAR04185, EC 2.7.7.4
   ATP + H+ + sulfate => adenylyl sulfate + PPi  (cytosol)
   Genes: PAPSS1 or PAPSS2
   Evidence: PMID 10679223

14. MAR04186, EC 2.7.1.25
   adenylyl sulfate + ATP => ADP + H+ + PAPS  (cytosol)
   Genes: PAPSS1 or PAPSS2
   Evidence: PMID 10679223, 11931637

15. MAR04342, EC 3.6.1.5, 3.6.1.6
   H2O + IDP => H+ + IMP + Pi  (extracellular)
   Genes: ENTPD2 or ENTPD1 or ENTPD3 or CANT1 or ENTPD5 or ENTPD8 or ENTPD4 or ENTPD6
   Evidence: PMID 15652174, 16752921, 17095758 Closed in the default model.

16. MAR04344, EC 1.3.1.1
   5,6-Dihydrouracil + NAD+ <=> H+ + NADH + uracil  (cytosol)
   Evidence: PMID 1260500

17. MAR04680, EC 2.4.2.3
   2-deoxy-D-ribose-1-phosphate + uracil <=> deoxyuridine + Pi  (cytosol)
   Genes: UPP2 or UPP1
   Evidence: PMID 14038100, 14156740, 6198074, 7838140

18. MAR04641, EC 2.7.1.21
   ATP + deoxyuridine => ADP + dUMP + H+  (cytosol)
   Genes: TK1
   Evidence: PMID 1063125, 16630572, 3457791

19. MAR04483, EC 2.7.1.21
   ATP + thymidine => ADP + dTMP + H+  (mitochondria)
   Genes: TK2
   Evidence: PMID 1063125, 14519855, 3457791 Closed in the default model.

20. MAR04516, EC 3.6.1.12
   dCDP + H2O => dCMP + H+ + Pi  (cytosol)
   Genes: DCTPP1
   Evidence: PMID 6121703

21. MAR04507, EC 3.5.4.12
   dCMP + H2O => dUMP + NH3  (cytosol)
   Genes: DCTD
   Evidence: PMID 8448179 Closed in the default model.

22. MAR08450, EC 2.7.4.14
   dCDP + dGDP <=> dCMP + dGTP  (cytosol)
   Genes: CMPK1

23. MAR08452, EC 2.7.4.14
   2 dCDP <=> dCMP + dCTP  (cytosol)
   Genes: CMPK1

24. MAR08454, EC 2.7.4.14
   dADP + dCDP <=> dATP + dCMP  (cytosol)
   Genes: CMPK1

25. MAR07160, EC 2.7.7.7
   0.3 dATP + 0.2 dCTP + 0.2 dGTP + 0.3 dTTP => DNA + PPi  (cytosol)
   Genes: (POLE4 and POLE3) or (POLD1 and POLD3 and POLD2 and POLD4) or (POLA2 and POLA1) or (POLA2 and POLD1 and POLD3 and POLE2 and POLA1 and POLD2 and POLE4 and POLE3 and POLD4 and POLE) or REV3L or POLQ or POLB or POLI or RFC5 or TENT4A or POLK or POLM or POLN or MYBBP1A or POLG or POLL or POLH or POLG2

26. MAR07163, EC 3.1.11.2
   DNA + H2O => 0.3 dAMP + 0.2 dCMP + 0.2 dGMP + 0.3 dTMP + H+  (cytosol)
   Genes: (RAD1 and RAD9A) or ATRIP or TREX2 or TREX1 Closed in the default model.

27. MAR08456, EC 2.7.4.14
   dCDP + UDP <=> dCMP + UTP  (cytosol)
   Genes: CMPK1

28. MAR08463, EC 2.7.4.14
   CDP + dCDP <=> CTP + dCMP  (cytosol)
   Genes: CMPK1

29. MAR07161, EC 2.7.7.6, 2.7.7.19, 2.7.7.52
   0.18 ATP + 0.3 CTP + 0.34 GTP + 0.18 UTP => PPi + RNA  (cytosol)
   Genes: (POLR3G or POLR3GL) and (PAPOLA or PAPOLG or TENT2 or PAPOLB) and (TUT7 or TUT4 or TUT1) and POLR2J and POLR3B and POLR2B and POLR3E and POLR1H and POLR1A and POLR2E and POLRMT and POLR2F and POLR3H and POLR2C and POLR2I and MTPAP and POLR1B and POLR3F and POLR1E and POLR2D and POLR2K and POLR3A and POLR3K and POLR2H and POLR2G and POLR3D and POLR1C and POLR2L and POLR2A and POLR3C and POLR1D Closed in the default model.

30. MAR07164, EC 3.1.11.2
   H2O + RNA => 0.18 AMP + 0.3 CMP + 0.34 GMP + H+ + 0.18 UMP  (cytosol)
   Genes: (RAD1 and RAD9A) or ATRIP or TREX2 or TREX1 Closed in the default model.

31. MAR07863, EC 2.7.4.14
   CDP + UDP <=> CTP + UMP  (cytosol)
   Genes: CMPK1

32. MAR08465, EC 2.7.4.14
   2 CDP <=> CMP + CTP  (cytosol)
   Genes: CMPK1

33. MAR07865, EC 2.7.4.14
   2 UDP <=> UMP + UTP  (cytosol)
   Genes: CMPK1

34. MAR07867, EC 2.7.4.14
   GDP + UDP <=> GTP + UMP  (cytosol)
   Genes: CMPK1

35. MAR07869, EC 2.7.4.14
   dADP + UDP <=> dATP + UMP  (cytosol)
   Genes: CMPK1

36. MAR08469, EC 2.7.4.14
   CDP + dADP <=> CMP + dATP  (cytosol)
   Genes: CMPK1

37. MAR07871, EC 2.7.4.14
   dCDP + UDP <=> dCTP + UMP  (cytosol)
   Genes: CMPK1

38. MAR08471, EC 2.7.4.14
   CDP + dCDP <=> CMP + dCTP  (cytosol)
   Genes: CMPK1

39. MAR07873, EC 2.7.4.14
   dGDP + UDP <=> dGTP + UMP  (cytosol)
   Genes: CMPK1

40. MAR08448, EC 2.7.4.14
   CDP + dGDP <=> CMP + dGTP  (cytosol)
   Genes: CMPK1

41. MAR08467, EC 2.7.4.14
   CDP + UDP <=> CMP + UTP  (cytosol)
   Genes: CMPK1

42. MAR04601, EC 2.7.1.113
   ATP + deoxyguanosine => ADP + dGMP + H+  (mitochondria)
   Genes: DGUOK
   Evidence: PMID 15748706

43. MAR04633, EC 2.7.1.76
   ATP + deoxyadenosine => ADP + dAMP + H+  (cytosol)
   Genes: ADA
   Evidence: PMID 11812127, 202960

44. MAR04806, EC 2.1.2.2
   10-formyl-THF + GAR => H+ + N-formyl-GAR + THF  (cytosol)
   Genes: GART
   Evidence: PMID 11381136, 4084560, 9265631

45. MAR05394, EC 3.5.4.15
   guanosine + H2O => NH3 + xanthosine  (cytosol)
   Evidence: PMID 10348987, 14725335 Closed in the default model.

46. MAR07162, EC 2.7.7.8
   0.18 ADP + 0.3 CDP + 0.34 GDP + 0.18 UDP => Pi + RNA  (cytosol)
   Genes: (POLR3G or POLR3GL) and (PAPOLA or PAPOLG or TENT2 or PAPOLB) and (TUT7 or TUT4 or TUT1) and POLR2J and POLR3B and POLR2B and POLR3E and POLR1H and POLR1A and POLR2E and POLRMT and POLR2F and POLR3H and POLR2C and POLR2I and MTPAP and POLR1B and POLR3F and POLR1E and POLR2D and POLR2K and POLR3A and POLR3K and POLR2H and POLR2G and POLR3D and POLR1C and POLR2L and POLR2A and POLR3C and POLR1D

47. MAR07713, EC 3.1.3.5
   AMP + H2O => adenosine + Pi  (lysosome)
   Genes: NT5C2 or NT5C1A or NT5C3A or NT5C or NT5E or NT5C3B or NT5C1B or NT5M or NT5C1B-RDH14

48. MAR07716, EC 3.1.3.5
   H2O + UMP => Pi + uridine  (lysosome)
   Genes: NT5C2 or NT5C1A or NT5C3A or NT5C or NT5E or NT5C3B or NT5C1B or NT5M or NT5C1B-RDH14

49. MAR07721, EC 3.1.3.5
   CMP + H2O => cytidine + Pi  (lysosome)
   Genes: NT5C2 or NT5C1A or NT5C3A or NT5C or NT5E or NT5C3B or NT5C1B or NT5M or NT5C1B-RDH14

50. MAR07725, EC 3.1.3.-
   dTMP + H2O => Pi + thymidine  (lysosome)
   Genes: NT5C2 or NT5C1A or NT5C3A or NT5C or NT5E or NT5C3B or NT5C1B or NT5M or NT5C1B-RDH14

51. MAR07728, EC 3.1.3.5
   GMP + H2O => guanosine + Pi  (lysosome)
   Genes: NT5C2 or NT5C1A or NT5C3A or NT5C or NT5E or NT5C3B or NT5C1B or NT5M or NT5C1B-RDH14

52. MAR07800, EC 2.7.4.3
   ADP + GDP <=> AMP + GTP  (cytosol)
   Genes: AK5

53. MAR07801, EC 2.7.4.10
   ADP + GDP <=> AMP + GTP  (mitochondria)
   Genes: AK3

54. MAR07802, EC 2.7.4.3
   2 dADP => dAMP + dATP  (cytosol)
   Genes: AK5 Closed in the default model.

55. MAR07866, EC 2.7.4.14
   2 UDP <=> UMP + UTP  (nucleus)
   Genes: CMPK1

56. MAR07864, EC 2.7.4.14
   CDP + UDP <=> CTP + UMP  (nucleus)
   Genes: CMPK1

57. MAR07885, EC 2.7.4.6
   ADP + CTP => ATP + CDP  (nucleus)
   Genes: NME1-NME2 or NME1 or NME2 Closed in the default model.

58. MAR08449, EC 2.7.4.14
   CDP + dGDP <=> CMP + dGTP  (nucleus)
   Genes: CMPK1

59. MAR07874, EC 2.7.4.14
   dGDP + UDP <=> dGTP + UMP  (nucleus)
   Genes: CMPK1

60. MAR07888, EC 2.7.4.6
   ADP + dGTP => ATP + dGDP  (nucleus)
   Genes: NME1-NME2 or NME1 or NME2 Closed in the default model.

61. MAR08451, EC 2.7.4.14
   dCDP + dGDP <=> dCMP + dGTP  (nucleus)
   Genes: CMPK1

62. MAR08453, EC 2.7.4.14
   2 dCDP <=> dCMP + dCTP  (nucleus)
   Genes: CMPK1

63. MAR08455, EC 2.7.4.14
   dADP + dCDP <=> dATP + dCMP  (nucleus)
   Genes: CMPK1

64. MAR07870, EC 2.7.4.14
   dADP + UDP <=> dATP + UMP  (nucleus)
   Genes: CMPK1

65. MAR07892, EC 2.7.4.6
   ADP + dATP => ATP + dADP  (nucleus)
   Genes: NME1-NME2 or NME1 or NME2 Closed in the default model.

66. MAR08470, EC 2.7.4.14
   CDP + dADP <=> CMP + dATP  (nucleus)
   Genes: CMPK1

67. MAR07868, EC 2.7.4.14
   GDP + UDP <=> GTP + UMP  (nucleus)
   Genes: CMPK1

68. MAR07872, EC 2.7.4.14
   dCDP + UDP <=> dCTP + UMP  (nucleus)
   Genes: CMPK1

69. MAR07891, EC 2.7.4.6
   ADP + dCTP => ATP + dCDP  (nucleus)
   Genes: NME1-NME2 or NME1 or NME2 Closed in the default model.

70. MAR08457, EC 2.7.4.14
   dCDP + UDP <=> dCMP + UTP  (nucleus)
   Genes: CMPK1

71. MAR08459, EC 2.7.4.14
   ADP + dCDP <=> ATP + dCMP  (nucleus)
   Genes: CMPK1

72. MAR08460, EC 2.7.4.14
   CDP + dCDP <=> CTP + dCMP  (nucleus)
   Genes: CMPK1

73. MAR08466, EC 2.7.4.14
   2 CDP <=> CMP + CTP  (nucleus)
   Genes: CMPK1

74. MAR08462, EC 2.7.4.14
   dCDP + GDP <=> dCMP + GTP  (nucleus)
   Genes: CMPK1

75. MAR08478, EC 2.7.1.74
   ADP + dCMP + H+ <=> ATP + deoxycytidine  (nucleus)
   Genes: DCK

76. MAR08479, EC 2.7.1.74
   dCMP + H+ + UDP <=> deoxycytidine + UTP  (nucleus)
   Genes: DCK

77. MAR08480, EC 3.5.4.5
   deoxycytidine + H2O => deoxyuridine + NH3  (nucleus)
   Genes: AICDA Closed in the default model.

78. MAR07884, EC 2.7.4.6
   ADP + UTP => ATP + UDP  (nucleus)
   Genes: NME1-NME2 or NME1 or NME2 Closed in the default model.

79. MAR08468, EC 2.7.4.14
   CDP + UDP <=> CMP + UTP  (nucleus)
   Genes: CMPK1

80. MAR08472, EC 2.7.4.14
   CDP + dCDP <=> CMP + dCTP  (nucleus)
   Genes: CMPK1

81. MAR07876, EC 2.7.4.14
   ADP + UDP <=> ATP + UMP  (nucleus)
   Genes: CMPK1

82. MAR08458, EC 2.7.4.14
   ADP + CDP <=> ATP + CMP  (nucleus)
   Genes: CMPK1

83. MAR08464, EC 2.7.4.14
   CDP + GDP <=> CMP + GTP  (nucleus)
   Genes: CMPK1

84. MAR07875, EC 2.7.4.14
   ADP + UDP <=> ATP + UMP  (mitochondria)
   Genes: CMPK2

85. MAR07717
   H2O + UMP => Pi + uridine  (mitochondria)
   Genes: NT5C2 or NT5C1A or NT5C3A or NT5C or NT5E or NT5C3B or NT5C1B or NT5M or NT5C1B-RDH14

86. MAR07878, EC 2.7.4.6
   ADP + dITP => ATP + dIDP  (cytosol)
   Genes: NME1-NME2 or NME3 or NME4 or NME5 or NME7 or NME6 or NME1 or NME2 Closed in the default model.

87. MAR07879, EC 3.6.1.19
   dITP + H2O => dIMP + H+ + PPi  (cytosol)
   Genes: ITPA

88. MAR07880, EC 3.1.3.-
   dIMP + H2O => deoxyinosine + Pi  (cytosol)
   Genes: NT5C

89. MAR07881, EC 2.7.4.6
   ADP + dITP => ATP + dIDP  (nucleus)
   Genes: NME1-NME2 or NME1 or NME2 Closed in the default model.

90. MAR07882, EC 2.7.4.6
   ADP + GTP => ATP + GDP  (nucleus)
   Genes: NME1-NME2 or NME1 or NME2 Closed in the default model.

91. MAR07883, EC 2.7.4.6
   ADP + UTP <=> ATP + UDP  (mitochondria)
   Genes: NME1-NME2 or NME3 or NME4 or NME5 or NME7 or AK9 or NME6 or NME1 or NME2

92. MAR07886, EC 2.7.4.6
   ADP + dTTP <=> ATP + dTDP  (mitochondria)
   Genes: NME1-NME2 or NME3 or NME4 or NME5 or NME7 or AK9 or NME6 or NME1 or NME2

93. MAR07887, EC 2.7.4.6
   ADP + dTTP => ATP + dTDP  (nucleus)
   Genes: NME1-NME2 or NME1 or NME2 Closed in the default model.

94. MAR07889, EC 2.7.4.6
   ADP + dUTP <=> ATP + dUDP  (nucleus)
   Genes: NME1-NME2 or NME1 or NME2

95. MAR07890, EC 2.7.4.6
   ADP + dCTP <=> ATP + dCDP  (mitochondria)
   Genes: NME1-NME2 or NME3 or NME4 or NME5 or NME7 or AK9 or NME6 or NME1 or NME2

96. MAR07893, EC 2.7.4.6
   ADP + ITP => ATP + IDP  (nucleus)
   Genes: NME1-NME2 or NME1 or NME2 Closed in the default model.

97. MAR08083, EC 3.1.4.35
   cGMP + H2O => GMP + H+  (nucleus)
   Genes: PDE4A or PDE8A or PDE6C or PDE4C or PDE10A or PDE8B or PDE4D or PDE1A or PDE1B or PDE11A or PDE6A or PDE6B or IL18BP or PDE5A or PDE6H or PDE3B or PDE1C or PDE6D or PDE9A or PDE7B or PDE3A or PDE4B or PDE6G or PDE2A or PDE7A Closed in the default model.

98. MAR08085, EC 3.1.4.17
   cGMP + H2O => GMP + H+  (Golgi apparatus)
   Genes: PDE4A or PDE8A or PDE6C or PDE4C or PDE10A or PDE8B or PDE4D or PDE1A or PDE1B or PDE11A or PDE6A or PDE6B or IL18BP or PDE5A or PDE6H or PDE3B or PDE1C or PDE6D or PDE9A or PDE7B or PDE3A or PDE4B or PDE6G or PDE2A or PDE7A Closed in the default model.

99. MAR08087, EC 3.1.4.17
   cAMP + H2O => AMP + H+  (Golgi apparatus)
   Genes: PDE4A or PDE8A or PDE6C or PDE4C or PDE10A or PDE8B or PDE4D or PDE1A or PDE1B or PDE11A or PDE6A or PDE6B or IL18BP or PDE5A or PDE6H or PDE3B or PDE1C or PDE6D or PDE9A or PDE7B or PDE3A or PDE4B or PDE6G or PDE2A or PDE7A Closed in the default model.

100. MAR08443, EC 3.6.1.13
   ADP-glucose + H2O => AMP + glucose-1-phosphate + 2 H+  (cytosol)
   Genes: NUDT5 or ADPRM or NUDT9 Closed in the default model.

101. MAR08444, EC 3.6.1.13
   ADP-mannose + H2O => AMP + 2 H+ + mannose-1-phosphate  (cytosol)
   Genes: NUDT5 or ADPRM or NUDT9 Closed in the default model.

102. MAR08445
   ATP + cytidine => ADP + CMP + H+  (mitochondria)
   Genes: UCK1 or UCK2 or UCKL1 Closed in the default model.

103. MAR08446, EC 3.5.4.5
   cytidine + H2O => NH3 + uridine  (nucleus)
   Genes: AICDA Closed in the default model.

104. MAR08461, EC 2.7.4.3
   dCDP + GDP => dCMP + GTP  (cytosol)
   Genes: AK5 Closed in the default model.

105. MAR08473, EC 3.5.4.4
   deoxyadenosine + H2O => deoxyinosine + NH3  (extracellular)
   Genes: ADA

106. MAR08474, EC 3.6.1.5, 3.6.1.6, 3.6.1.42
   ATP + 2 H2O => AMP + 2 H+ + 2 Pi  (extracellular)
   Genes: ENTPD2 or ENTPD1 or ENTPD3 or CANT1 or ENTPD5 or ENTPD8 or ENTPD4 or ENTPD6 Closed in the default model.

107. MAR08477
   ADP + dCMP + H+ <=> ATP + deoxycytidine  (mitochondria)
   Genes: DCK

108. MAR08481
   dADP + dGDP => dATP + dGMP  (mitochondria) Closed in the default model.

109. MAR08482, EC 1.8.1.9
   H+ + NADPH + oxidized thioredoxin => NADP+ + thioredoxin  (mitochondria)
   Genes: TXNRD2 or TXNRD3 or TXNRD1 Closed in the default model.

110. MAR08483, EC 3.6.1.23
   dUTP + H2O => dUMP + H+ + PPi  (nucleus)
   Genes: DUT

111. MAR08485, EC 3.6.1.6
   H2O + UDP => H+ + Pi + UMP  (Golgi apparatus)
   Genes: CANT1 or ENTPD4 or ENTPD6

112. MAR08486, EC 2.4.2.1
   adenosine + Pi <=> adenine + ribose-1-phosphate  (cytosol)
   Genes: PNP

113. MAR08487, EC 3.1.3.5
   H2O + UMP => Pi + uridine  (extracellular)
   Genes: NT5C3A or NT5E Closed in the default model.

114. MAR08488, EC 3.6.1.19
   H2O + XTP => H+ + PPi + xanthosine-5-phosphate  (cytosol)
   Genes: ITPA

115. MAR08489, EC 3.6.1.19
   H2O + ITP => H+ + IMP + PPi  (cytosol)
   Genes: ITPA

116. MAR04640, EC 2.7.4.4, 2.7.4.9
   ATP + dUMP => ADP + dUDP  (mitochondria)
   Genes: DTYMK
   Evidence: PMID 13363863, 13363863 Closed in the default model.

117. MAR06625, EC 2.7.1.21
   ATP + deoxyuridine => ADP + dUMP + H+  (mitochondria)
   Genes: TK2 Closed in the default model.

118. MAR06626, EC 3.1.3.-
   dUMP + H2O => deoxyuridine + Pi  (mitochondria)
   Genes: NT5C or NT5M Closed in the default model.

Genes: DUT, ITPA, CMPK1, DTYMK, ENTPD1, ENTPD3, ENTPD8, CMPK2, TK1, ADK, DCK, ENTPD2, DNM2, DNM1L, EEF1A2, DNM1, EFL1, EEF1A1, GFM2, EEF2, GFM1, CANT1, TUFM, ENTPD5, ENTPD4, ENTPD6, DNM3, UCK1, UCK2, UCKL1, PAPSS1, PAPSS2, TK2, DCTD, DCTPP1, DGUOK, ADA, UPP2, UPP1, GART, NT5C, NT5M, POLE4, POLE3, POLD1, POLD3, POLD2, POLD4, POLA2, POLA1, POLE2, POLE, REV3L, POLQ, POLB, POLI, RFC5, TENT4A, POLK, POLM, POLN, MYBBP1A, POLG, POLL, POLH, POLG2, POLR3G, POLR3GL, PAPOLA, PAPOLG, TENT2, PAPOLB, TUT7, TUT4, TUT1, POLR2J, POLR3B, POLR2B, POLR3E, POLR1H, POLR1A, POLR2E, POLRMT, POLR2F, POLR3H, POLR2C, POLR2I, MTPAP, POLR1B, POLR3F, POLR1E, POLR2D, POLR2K, POLR3A, POLR3K, POLR2H, POLR2G, POLR3D, POLR1C, POLR2L, POLR2A, POLR3C, POLR1D, RAD1, RAD9A, ATRIP, TREX2, TREX1, NT5C2, NT5C1A, NT5C3A, NT5E, NT5C3B, NT5C1B, NT5C1B-RDH14, AK5, AK3, NME1-NME2, NME3, NME4, NME5, NME7, NME6, NME1, NME2, AK9, PDE4A, PDE8A, PDE6C, PDE4C, PDE10A, PDE8B, PDE4D, PDE1A, PDE1B, PDE11A, PDE6A, PDE6B, IL18BP, PDE5A, PDE6H, PDE3B, PDE1C, PDE6D, PDE9A, PDE7B, PDE3A, PDE4B, PDE6G, PDE2A, PDE7A, NUDT5, ADPRM, NUDT9, AICDA, TXNRD2, TXNRD3, TXNRD1, PNP